One subsystem of AGORA2 Staphylococcus aureus M1256, a genome-scale metabolic model of Staphylococcus aureus M1256, version 2.01: 4 reactions and 5 genes.

1. acetolactate decarboxylase, EC 4.1.1.5
   (S)-2-Acetolactate + H+ -> (R)-Acetoin + CO2  (cytosol)
   Genes: WWG_RS08535 or WWG_RS06620

2. acetoin dehydrogenase complex, EC 2.3.1.190
   (R)-Acetoin + CoA + NAD+ <-> Acetaldehyde + Acetyl-CoA + H+ + NADH  (cytosol)

3. R R butanediol dehydrogenase, EC 1.1.1.4
   R R 2 3 Butanediol + NAD+ <-> (R)-Acetoin + H+ + NADH  (cytosol)
   Genes: WWG_RS05620

4. acyl-CoA dehydrogenase (butanoyl-CoA), EC 1.3.8.1
   crotonoyl-CoA(4-) + H+ + NADH <-> Butanoyl-CoA + NAD+  (cytosol)
   Genes: WWG_RS05380 or WWG_RS08175

Subsystem: Butanoate metabolism